nicotine biosynthesis in Eubacterium ventriosum ATCC 27560
Subsystem of Generated by homology with MetaCyc database (JunGeng/Microbiota-D3), a genome-scale metabolic model of Eubacterium ventriosum ATCC 27560. It holds 3 reactions and 3 genes.

1. L-aspartate oxidase (L-ASPARTATE-OXID-RXN), EC 1.4.3.16
   L-aspartate + oxygen → hydrogen peroxide + 2-iminosuccinate + H+  (system)
   Genes: NQ558_RS05315 [WP_005358927.1]

2. quinolinate synthase (QUINOLINATE-SYNTHA-RXN), EC 2.5.1.72
   glycerone phosphate + 2-iminosuccinate → phosphate + quinolinate + 2 H2O  (system)
   Genes: nadA [WP_005363650.1]

3. quinolinate phosphoribosyl transferase (decarboxylating);quinolinate phosphoribosyltransferase (decarboxylating);nicotinate-nucleotide pyrophosphorylase (QUINOPRIBOTRANS-RXN), EC 2.4.2.19
   2 H+ + 5-phospho-alpha-D-ribose 1-diphosphate + quinolinate → CO2 + beta-nicotinate D-ribonucleotide + diphosphate  (system)
   Genes: nadC [WP_005358925.1]